Galactose metabolism in Geodermatophilus obscurus DSM 43160
Subsystem of KBase model GCF_000025345.1, a genome-scale metabolic model of Geodermatophilus obscurus DSM 43160. It holds 6 reactions and 15 genes.
The model file names no subsystems; reactions are grouped by the subsystem or pathway that their identifiers have in BiGG, VMH, KEGG or MetaCyc, so a group may be only a fragment of its pathway.

- ATP + D-Tagatose 6-phosphate <-> ADP + H+ + D-Tagatose 1,6-biphosphate in the cytosol. ATP:D-tagatose-6-phosphate 1-phosphotransferase (EC 2.7.1.11, 2.7.1.144, 2.7.1.56), encoded by GOBS_RS23770 or (GOBS_RS13690 and GOBS_RS10980 and GOBS_RS16260).
- UDP-glucose <-> UDP-galactose in the cytosol. UDPglucose 4-epimerase (EC 5.1.3.2), encoded by GOBS_RS21430 and GOBS_RS21570 and GOBS_RS01900 and GOBS_RS01835 and GOBS_RS02145 and GOBS_RS12350 and GOBS_RS17810.
- UDP-galactose <-> UDP-D-galacto-1,4-furanose in the cytosol. UDP-D-galactopyranose furanomutase (EC 5.4.99.9), encoded by GOBS_RS21120.
- UTP + D-Galactose 1-phosphate <-> PPi + UDP-galactose in the cytosol. UTP:alpha-D-galactose-1-phosphate uridylyltransferase (EC 2.7.7.10), encoded by GOBS_RS19795.
- H2O + Sucrose -> D-Glucose + D-Fructose in the cytosol. sucrose glucohydrolase (EC 3.2.1.10, 3.2.1.20, 3.2.1.48), encoded by GOBS_RS23945.
- ATP + Galactose <-> ADP + H+ + D-Galactose 1-phosphate in the cytosol. ATP:D-galactose 1-phosphotransferase (EC 2.7.1.6), encoded by GOBS_RS19790.

Genes: GOBS_RS23770, GOBS_RS13690, GOBS_RS10980, GOBS_RS16260, GOBS_RS21430, GOBS_RS21570, GOBS_RS01900, GOBS_RS01835, GOBS_RS02145, GOBS_RS12350, GOBS_RS17810, GOBS_RS23945, GOBS_RS21120, GOBS_RS19795, GOBS_RS19790